Sulfur cycle - Petrimonas mucosa
KEGG pathway pmuc01320
Organism: Petrimonas mucosa (Prokaryotes > Bacteria > Bacteroidota > Petrimonas)
The steps and any description are KEGG's general ones. This genome's genes are matched to them by orthology.
Class: Pathway map

## Reactions
  Hydrogen sulfide => L-Cysteine. O-Acetyl-L-serine + Hydrogen sulfide <=> L-Cysteine + Acetate (R00897, EC 2.5.1.47). Catalysed by cysteine synthase: cysK (ING2E5A_2468).

## Modules complete in this genome
  Cysteine biosynthesis, serine => cysteine (M00021)
